KBase model GCF_000212375.1: Lipopolysaccharide Biosynthesis / Recycling
Organism: Porphyromonas asaccharolytica DSM 20707
10 reactions.
The model file names no subsystems; reactions are grouped by the subsystem or pathway that their identifiers have in BiGG, VMH, KEGG or MetaCyc, so a group may be only a fragment of its pathway.

- ATP + heptosyl-heptosyl-kdo2-lipidA → ADP + 4 H+ + phospho-heptosyl-heptosyl-kdo2-lipidA in the cytosol. LPS heptose kinase I (LPS core synthesis), no gene assigned.
- ADP-L-glycero-D-manno-heptose + phospho-heptosyl-heptosyl-kdo2-lipidA → ADP + heptosyl-phospho-heptosyl-heptosyl-kdo2-lipidA in the cytosol. heptosyltransferase III (LPS core synthesis), no gene assigned.
- ATP + heptosyl-phospho-heptosyl-heptosyl-kdo2-lipidA → ADP + H+ + phospho-heptosyl-phospho-heptosyl-heptosyl-kdo2-lipidA in the cytosol. LPS heptose kinase II (LPS core synthesis), no gene assigned.
- CMP-KDO + phospho-heptosyl-phospho-heptosyl-heptosyl-kdo2-lipidA → CMP + H+ + kdo-phospho-heptosyl-phospho-heptosyl-heptosyl-kdo2-lipidA in the cytosol. 3-deoxy-D-manno-octulosonic acid transferase III (LPS core biosynthesis), no gene assigned.
- 4 H+ + dTDP-rhamnose + kdo-phospho-heptosyl-phospho-heptosyl-heptosyl-kdo2-lipidA → dTDP + inner core oligosaccharide lipid A in the cytosol. rhamnosyltransferase I (LPS core biosynthesis), no gene assigned.
- UDP-glucose + inner core oligosaccharide lipid A → UDP + 4 H+ + glucosyl-inner core oligosaccharide lipid A in the cytosol. glucosyltransferase I (LPS core synthesis), no gene assigned.
- UDP-glucose + glucosyl-inner core oligosaccharide lipid A → UDP + galactosyl-glucosyl-inner core oligosaccharide lipid A in the cytosol. galactosyltransferase I (LPS core synthesis), no gene assigned.
- UDP-glucose + galactosyl-glucosyl-inner core oligosaccharide lipid A → UDP + glucosyl-galactosyl-glucosyl-inner core oligosaccharide lipid A in the cytosol. glucosyltransferase II (LPS core synthesis), no gene assigned.
- UDP-glucose + glucosyl-galactosyl-glucosyl-inner core oligosaccharide lipid A → UDP + glucosyl-glucosyl-galactosyl-glucosyl-inner core oligosaccharide lipid A in the cytosol. glucosyltransferase III (LPS core synthesis), no gene assigned.
- ADP-L-glycero-D-manno-heptose + glucosyl-glucosyl-galactosyl-glucosyl-inner core oligosaccharide lipid A → ADP + core oligosaccharide lipid A in the cytosol. heptosyltransferase IV (LPS core synthesis), no gene assigned.